Path2Models BMID000000142506: Lipoic acid metabolism
Organism: Neisseria meningitidis serogroup B (strain G2136)
4 reactions and 2 genes.
The model assigns no subsystems; reactions are grouped by the KEGG pathway of their KEGG reaction, so a group may be only a fragment of its pathway. Arrows are two-way because the pipeline did not curate directions.

- 2 5'-deoxyadenosine + 2 L-methionine zwitterion + a [lipoyl-carrier protein] N6-lipoyl-L-lysine <-> 2 S-adenosyl-L-methionine + Protein N6-(octanoyl)lysine + 2 a sulfur acceptor in the intracellular. protein N6-(octanoyl)lysine:sulfur sulfurtransferase (EC 2.8.1.8), encoded by NMBG2136_1093.
- apoprotein + octanoyl-[acyl-carrier protein] <-> Protein N6-(octanoyl)lysine + holo-[acyl-carrier protein] in the intracellular. octanoyl-[acp]:protein N6-octanoyltransferase (EC 2.3.1.181), encoded by NMBG2136_1094.
- holo-[acyl-carrier protein] + a [lipoyl-carrier protein] N6-lipoyl-L-lysine <-> Lipoyl-[acp] + apoprotein in the intracellular. lipoyl-[acp]:protein N6-lipoyltransferase (EC 2.3.1.181), encoded by NMBG2136_1094.
- 2 5'-deoxyadenosine + 2 L-methionine zwitterion + Lipoyl-[acp] <-> 2 S-adenosyl-L-methionine + 2 a sulfur acceptor + octanoyl-[acyl-carrier protein] in the intracellular. octanoyl-[acp]:sulfur sulfurtransferase (EC 2.8.1.8), encoded by NMBG2136_1093.

Genes: NMBG2136_1093, NMBG2136_1094